Pentose phosphate pathway in Neisseria mucosa
Subsystem of 488.146 (emmamglass/PATHGENN), a genome-scale metabolic model of Neisseria mucosa. It holds 17 reactions and 18 genes.
The model file names no subsystems; reactions are grouped by the subsystem or pathway that their identifiers have in BiGG, VMH, KEGG or MetaCyc, so a group may be only a fragment of its pathway.
Identifiers like ncz:NCTC10294_00841 are KEGG genes, often of other species, which seem to stand in for this genome's matching genes.

1. 6-phosphoglucose dehydrogenase, EC 1.1.1.49
   NADP + beta-D-Glucose 6-phosphate <-> 6-phospho-D-glucono-1-5-lactone + NADPH + H+  (cytosol)
   Genes: ncz:NCTC10294_00841

2. 6-Phosphogluconolactonase, EC 3.1.1.31
   H2O + 6-phospho-D-glucono-1-5-lactone <-> 6-Phospho-D-gluconate + H+  (cytosol)
   Genes: nsf:FAH66_01550

3. Gluconokinase, EC 2.7.1.12
   GLCN + ATP <-> ADP + H+ + 6-Phospho-D-gluconate  (cytosol)
   Genes: nfv:FAH67_06905

4. Phosphogluconate Dehydrogenase (Decarboxylating), EC 1.1.1.351, 1.1.1.44
   NADP + 6-Phospho-D-gluconate <-> NADPH + CO2 + D-Ribulose5-phosphate  (cytosol)
   Genes: nfv:FAH67_09490

5. 5-phosphoribose isomerase, EC 5.3.1.6
   ribose-5-phosphate <-> D-Ribulose5-phosphate  (cytosol)
   Genes: dfg:B0537_15720 or nfv:FAH67_04595 or nel:NELON_01000

6. Erythrose-4-Phosphate Epimerase, EC 5.1.3.1
   D-Ribulose5-phosphate <-> D-Xylulose5-phosphate  (cytosol)
   Genes: nfv:FAH67_04985

7. Transketolase, EC 2.2.1.1
   D-Xylulose5-phosphate + alpha-D-Ribose 5-phosphate <-> Glyceraldehyde3-phosphate + Sedoheptulose7-phosphate  (cytosol)
   Genes: nsf:FAH66_02595

8. 2-Dehydro-3-Deoxy-D-Gluconate-6-Phosphate D-Glyceraldehyde-3-Phosphate-Lyase, EC 4.1.2.-, 4.1.2.14
   2-Keto-3-deoxy-6-phosphogluconate <-> Pyruvate + Glyceraldehyde3-phosphate  (cytosol)
   Genes: nfv:FAH67_01325

9. Transaldolase, EC 2.2.1.2
   Sedoheptulose7-phosphate + Glyceraldehyde3-phosphate <-> D-fructose-6-phosphate + D-Erythrose4-phosphate  (cytosol)
   Genes: nfv:FAH67_07790

10. D-Fructose 6-phosphate:D-glyceraldehyde-3-phosphate glycolaldehyde transferase, EC 2.2.1.1
   D-Xylulose5-phosphate + D-Erythrose4-phosphate <-> Glyceraldehyde3-phosphate + 6-O-phosphonato-beta-D-fructofuranose  (cytosol)
   Genes: nsf:FAH66_02595

11. 2-Deoxy-D-Ribose-5-Phosphate Acetaldehyde-Lyase (D-Glyceraldehyde-3-Phosphate-Forming), EC 4.1.2.4
   deoxyribose-5-phosphate <-> Acetaldehyde + Glyceraldehyde3-phosphate  (cytosol)
   Genes: tid:Thein_0176

12. 6-Phospho-D-gluconate hydro-lyase(2-dehydro-3-deoxy-6-phospho-D-gluconate-forming), EC 4.2.1.12
   6-Phospho-D-gluconate -> 2-Dehydro-3-deoxy-D-galactonate 6-phosphate + H2O  (cytosol)
   Genes: nsi:A6J88_00055

13. ATP:(R)-glycerate 2-phosphotransferase, EC 2.7.1.-, 2.7.1.165, 2.7.1.31
   ATP + Glycerate <-> ADP + H+ + 2-Phospho-D-glycerate  (cytosol)
   Genes: tni:TVNIR_3182

14. Phosphoglucomutase, EC 5.4.2.2, 5.4.2.7
   Ribose 1-phosphate <-> alpha-D-Ribose 5-phosphate  (cytosol)
   Genes: nfv:FAH67_04980 or salx:SALLE_v1c03860

15. Ribokinase, EC 2.7.1.15
   D-Ribose + ATP <-> ADP + H+ + ribose-5-phosphate  (cytosol)
   Genes: pvg:CRN77_11395

16. 5-phosphoribose pyrophosphorylase, EC 2.7.6.1
   ribose-5-phosphate + ATP <-> AMP + H+ + PRPP  (cytosol)
   Genes: nsf:FAH66_03440

17. Deoxyribokinase, EC 2.7.1.15
   deoxyribose-5-phosphate + ADP + H+ <-> Thyminose + ATP  (cytosol)
   Genes: pvg:CRN77_11395

Genes: ncz:NCTC10294_00841, nsf:FAH66_03440, nfv:FAH67_01325, dfg:B0537_15720, nfv:FAH67_04595, nel:NELON_01000, nsf:FAH66_01550, tni:TVNIR_3182, nfv:FAH67_07790, nfv:FAH67_04980, salx:SALLE_v1c03860, nfv:FAH67_06905, pvg:CRN77_11395, nfv:FAH67_04985, nsf:FAH66_02595, nfv:FAH67_09490, tid:Thein_0176, nsi:A6J88_00055